# Vancomycin resistance - Enterobacter hormaechei CAV1176
KEGG pathway ehm01502
Organism: Enterobacter hormaechei CAV1176 (Prokaryotes > Bacteria > Enterobacteria > Enterobacter)
Genes are placed on KEGG's reference pathway by orthology. The organism may not use every step.
Class: Human Diseases > Drug resistance: antimicrobial

Vancomycin (VCM) is a glycopeptide antibiotic agent that inhibits the synthesis of peptidolgycan in the production of bacterial cell walls. It is active in most Gram-positive bacteria and acts by binding to the D-Ala-D-Ala C-terminus of pentapeptide, thus blocking the addition of subunits to the peptidoglycan backbone. The resistance to VCM was first described among enterococci in the late 1980s in Europe. Subsequently, vancomycin-resistant enteococci (VRE) have been observed in many countries. The genes encoding resistance are carried on plasmids that can tranfer themselves from cell to cell and on tranponsons that can jump from plamids to the chromosome. Up to now, at least six resistance operon types are characterized, namely VanA, VanB, VanC, VanD, VanE and VanG. The VanA and VanB operons are detected on plasmids or in the chromosome, whereas the rest are found in the chromosome. In addition, Streptomyces, which is non-pathogenic, non-glycopeptide-producing actinomycete, also shows high-level resistance to VCM. In Streptomyces, novel genes (vanK and vanJ) are characterized with no counterparts found in the resistance clusters of pathogenic bacteria. The expression of vancomycin resistance pathway is induced by the VanS-VanR two component system, and D-Ala-D-Lac or D-Ala-D-Ser dipsipeptides are formed in place of D-Ala-D-Ala dipeptide. Thus, VCM cannot bind to pentadepsipeptide[D-Lac] or pentadepsipeptide[D-Ser]. The D-Ala-D-Lac variation shows high levels of resistance to VCM, especially in VanA type, wheras the D-Ala-D-Ser variation shows low levels of resistance. The modified pepidoglycan can interact with cross-linking enzymes (PBPs), thus cell wall is successfully formed.

## Genes
* AB284_13865: D-alanyl-D-alanine dipeptidase [K08641; EC 3.4.13.22]
* AB284_20325: D-alanine--D-alanine ligase [K01921; EC 6.3.2.4]
* ddl (AB284_21290): D-alanine--D-alanine ligase [K01921; EC 6.3.2.4]
* AB284_12485: alanine racemase [K01775; EC 5.1.1.1]
* alr (AB284_23535): alanine racemase [K01775; EC 5.1.1.1]
* murF (AB284_21320): UDP-N-acetylmuramoyl-tripeptide--D-alanyl-D-alanine ligase [K01929; EC 6.3.2.10]
* mraY (AB284_21315): phospho-N-acetylmuramoyl-pentapeptide-transferase [K01000; EC 2.7.8.13]
* murG (AB284_21300): UDP-diphospho-muramoylpentapeptide beta-N-acetylglucosaminyltransferase [K02563; EC 2.4.1.227]
